One subsystem of SRR9275234.asm1 (Gibbons-Lab/2021_microbiome_course_data), a genome-scale metabolic model of an organism or community that the file does not name: 7 reactions and 2 genes.
The model file names no subsystems; reactions are grouped by the subsystem or pathway that their identifiers have in BiGG, VMH, KEGG or MetaCyc, so a group may be only a fragment of its pathway.

reaction | equation | compartment | EC | gene rule | PMID
Hydrolysis of galactomannan | Galactomannan(n=4 repeat units mannose, alpha-1,4 man) + 3 H2O → D-Galactose + 3 D-Mannose | cytosol | - | k141_103_2 and k141_202_7 | -
Hydrolysis of galactomannan | Galactomannan(n=6 repeat units mannose, alpha-1,4 man) + 5 H2O → 2 D-Galactose + 4 D-Mannose | cytosol | - | k141_103_2 and k141_202_7 | -
Hydrolysis of glucomannan | Glucomannan (n=4 repeat units, glc beta-1,4 man) + 3 H2O → D-Glucose + 3 D-Mannose | cytosol | - | k141_202_7 | -
Hydrolysis of glucomannan | Glucomannan (n=6 repeat units, glc beta-1,4 man) + 5 H2O → 2 D-Glucose + 4 D-Mannose | cytosol | - | k141_202_7 | -
Mannase | H2O + Mannotetraose → D-Mannose + Mannotriose (beta-1,4) | cytosol | - | k141_202_7 | -
Mannase | H2O + Mannotriose (beta-1,4) → D-Mannose + Mannobiose (beta-1,4) | cytosol | - | k141_202_7 | -
Mannase | H2O + Mannobiose (beta-1,4) → 2 D-Mannose | cytosol | - | k141_202_7 | -

Genes: k141_103_2, k141_202_7

Subsystem: Mannan Metabolism